Sulfur cycle - Oxalobacter formigenes
KEGG pathway ofo01320
Organism: Oxalobacter formigenes (Prokaryotes > Bacteria > Betaproteobacteria > Oxalobacter)
The steps and any description are KEGG's general ones. This genome's genes are matched to them by orthology.
Class: Pathway map

## Reactions
  Hydrogen sulfide => L-Cysteine. O-Acetyl-L-serine + Hydrogen sulfide <=> L-Cysteine + Acetate (R00897, EC 2.5.1.47). Catalysed by cysteine synthase: cysK1 (BRW83_1718).

## Modules complete in this genome
  Cysteine biosynthesis, serine => cysteine (M00021)
